Biosynthesis of secondary metabolites - Corynebacterium accolens (part 1 of 2)
KEGG pathway cacc01110
Organism: Corynebacterium accolens (Prokaryotes > Bacteria > Actinomycetota > Corynebacterium)
Projected from a reference pathway through KEGG orthologs, so not all of it need apply to this organism.
Class: Pathway map

## Valine/isoleucine biosynthesis, pyruvate => valine / 2-oxobutanoate => isoleucine (module M00019, complete in this genome)
(1) Pyruvate <=> (S)-2-Acetolactate. (S)-2-Acetolactate + CO2 <=> 2 Pyruvate (R00226, EC 2.2.1.6). Catalysed by acetolactate synthase I/II/III large subunit: ilvG (CACC_00545), ilvB (CACC_05555); acetolactate synthase I/III small subunit: ilvH (CACC_05560).
(2) (S)-2-Acetolactate <=> 3-Hydroxy-3-methyl-2-oxobutanoic acid (R05071, EC 1.1.1.86). Catalysed by ketol-acid reductoisomerase: ilvC (CACC_05565).
(3) 3-Hydroxy-3-methyl-2-oxobutanoic acid <=> (R)-2,3-Dihydroxy-3-methylbutanoate. (R)-2,3-Dihydroxy-3-methylbutanoate + NADP+ <=> 3-Hydroxy-3-methyl-2-oxobutanoic acid + NADPH + H+ (R04440, EC 1.1.1.86). Catalysed by ketol-acid reductoisomerase: ilvC.
* Alternative to steps 2-3: (S)-2-Acetolactate => (R)-2,3-Dihydroxy-3-methylbutanoate. (R)-2,3-Dihydroxy-3-methylbutanoate + NADP+ <=> (S)-2-Acetolactate + NADPH + H+ (R04439, EC 1.1.1.86). Catalysed by ketol-acid reductoisomerase: ilvC.
(4) (R)-2,3-Dihydroxy-3-methylbutanoate <=> 3-Methyl-2-oxobutanoic acid. (R)-2,3-Dihydroxy-3-methylbutanoate <=> 3-Methyl-2-oxobutanoic acid + H2O (R04441, EC 4.2.1.9). Catalysed by dihydroxy-acid dehydratase: ilvD (CACC_05545).
(5) 3-Methyl-2-oxobutanoic acid <=> L-Valine. L-Valine + 2-Oxoglutarate <=> 3-Methyl-2-oxobutanoic acid + L-Glutamate (R01214, EC 2.6.1.42). Catalysed by branched-chain amino acid aminotransferase: ilvE (CACC_08380).
(6) New starting compound: 2-Oxobutanoate <=> (S)-2-Aceto-2-hydroxybutanoate. Pyruvate + 2-Oxobutanoate <=> (S)-2-Aceto-2-hydroxybutanoate + CO2 (R08648, EC 2.2.1.6). Catalysed by acetolactate synthase I/II/III large subunit: ilvG, ilvB; acetolactate synthase I/III small subunit: ilvH.
(7) (S)-2-Aceto-2-hydroxybutanoate <=> (R)-3-Hydroxy-3-methyl-2-oxopentanoate (R05069, EC 1.1.1.86). Catalysed by ketol-acid reductoisomerase: ilvC.
(8) (R)-3-Hydroxy-3-methyl-2-oxopentanoate <=> (R)-2,3-Dihydroxy-3-methylpentanoate. (R)-2,3-Dihydroxy-3-methylpentanoate + NADP+ <=> (R)-3-Hydroxy-3-methyl-2-oxopentanoate + NADPH + H+ (R05068, EC 1.1.1.86). Catalysed by ketol-acid reductoisomerase: ilvC.
(9) (R)-2,3-Dihydroxy-3-methylpentanoate <=> (S)-3-Methyl-2-oxopentanoic acid. (R)-2,3-Dihydroxy-3-methylpentanoate <=> (S)-3-Methyl-2-oxopentanoic acid + H2O (R05070, EC 4.2.1.9). Catalysed by dihydroxy-acid dehydratase: ilvD.
(10) (S)-3-Methyl-2-oxopentanoic acid <=> L-Isoleucine. L-Isoleucine + 2-Oxoglutarate <=> (S)-3-Methyl-2-oxopentanoic acid + L-Glutamate (R02199, EC 2.6.1.42). Catalysed by branched-chain amino acid aminotransferase: ilvE.

## Histidine biosynthesis, PRPP => histidine (module M00026, complete in this genome)
(1) 5-Phospho-alpha-D-ribose 1-diphosphate <=> 1-(5-Phospho-D-ribosyl)-ATP. 1-(5-Phospho-D-ribosyl)-ATP + Diphosphate <=> ATP + 5-Phospho-alpha-D-ribose 1-diphosphate (R01071, EC 2.4.2.17). Catalysed by ATP phosphoribosyltransferase: hisG (CACC_06440).
(2) 1-(5-Phospho-D-ribosyl)-ATP <=> Phosphoribosyl-AMP. 1-(5-Phospho-D-ribosyl)-ATP + H2O <=> Phosphoribosyl-AMP + Diphosphate (R04035, EC 3.6.1.31). Catalysed by phosphoribosyl-ATP pyrophosphohydrolase: hisE (CACC_06445).
(3) Phosphoribosyl-AMP <=> 5-(5-Phospho-D-ribosylaminoformimino)-1-(5-phosphoribosyl)-imidazole-4-carboxamide. Phosphoribosyl-AMP + H2O <=> 5-(5-Phospho-D-ribosylaminoformimino)-1-(5-phosphoribosyl)-imidazole-4-carboxamide (R04037, EC 3.5.4.19). Catalysed by phosphoribosyl-AMP cyclohydrolase: CACC_07955.
(4) 5-(5-Phospho-D-ribosylaminoformimino)-1-(5-phosphoribosyl)-imidazole-4-carboxamide <=> N-(5'-Phospho-D-1'-ribulosylformimino)-5-amino-1-(5''-phospho-D-ribosyl)-4-imidazolecarboxamide (R04640, EC 5.3.1.16). Catalysed by phosphoribosyl isomerase A: hisA (CACC_07970).
(5) N-(5'-Phospho-D-1'-ribulosylformimino)-5-amino-1-(5''-phospho-D-ribosyl)-4-imidazolecarboxamide <=> D-erythro-1-(Imidazol-4-yl)glycerol 3-phosphate. N-(5'-Phospho-D-1'-ribulosylformimino)-5-amino-1-(5''-phospho-D-ribosyl)-4-imidazolecarboxamide + L-Glutamine <=> D-erythro-1-(Imidazol-4-yl)glycerol 3-phosphate + 1-(5'-Phosphoribosyl)-5-amino-4-imidazolecarboxamide + L-Glutamate (R04558, EC 4.3.2.10). Catalysed by imidazole glycerol-phosphate synthase subunit HisF: hisF (CACC_07960); imidazole glycerol-phosphate synthase subunit HisH: hisH (CACC_07975).
(6) D-erythro-1-(Imidazol-4-yl)glycerol 3-phosphate <=> 3-(Imidazol-4-yl)-2-oxopropyl phosphate. D-erythro-1-(Imidazol-4-yl)glycerol 3-phosphate <=> 3-(Imidazol-4-yl)-2-oxopropyl phosphate + H2O (R03457, EC 4.2.1.19). Catalysed by imidazoleglycerol-phosphate dehydratase: hisB (CACC_07990).
(7) 3-(Imidazol-4-yl)-2-oxopropyl phosphate <=> L-Histidinol phosphate. L-Histidinol phosphate + 2-Oxoglutarate <=> 3-(Imidazol-4-yl)-2-oxopropyl phosphate + L-Glutamate (R03243, EC 2.6.1.9). Catalysed by histidinol-phosphate aminotransferase: pat1 (CACC_00525), pat2 (CACC_00760), hisC (CACC_07995).
(8) L-Histidinol phosphate <=> L-Histidinol. L-Histidinol phosphate + H2O <=> L-Histidinol + Orthophosphate (R03013, EC 3.1.3.15). Catalysed by histidinol-phosphatase: hisN (CACC_03715).
(9) L-Histidinol <=> L-Histidinal. L-Histidinol + NAD+ <=> L-Histidinal + NADH + H+ (R03012, EC 1.1.1.23). Catalysed by histidinol dehydrogenase: hisD (CACC_08000).
(10) L-Histidinal <=> L-Histidine. L-Histidinal + H2O + NAD+ <=> L-Histidine + NADH + H+ (R01163, EC 1.1.1.23). Catalysed by histidinol dehydrogenase: hisD.

## C5 isoprenoid biosynthesis, non-mevalonate pathway (module M00096, complete in this genome)
(1) D-Glyceraldehyde 3-phosphate + Pyruvate <=> 1-Deoxy-D-xylulose 5-phosphate. Pyruvate + D-Glyceraldehyde 3-phosphate <=> 1-Deoxy-D-xylulose 5-phosphate + CO2 (R05636, EC 2.2.1.7). Catalysed by 1-deoxy-D-xylulose-5-phosphate synthase: dxs (CACC_07170).
(2) 1-Deoxy-D-xylulose 5-phosphate <=> 2-C-Methyl-D-erythritol 4-phosphate. 2-C-Methyl-D-erythritol 4-phosphate + NADP+ <=> 1-Deoxy-D-xylulose 5-phosphate + NADPH + H+ (R05688, EC 1.1.1.267). Catalysed by 1-deoxy-D-xylulose-5-phosphate reductoisomerase: dxr (CACC_07680).
(3) 2-C-Methyl-D-erythritol 4-phosphate <=> 4-(Cytidine 5'-diphospho)-2-C-methyl-D-erythritol. 2-C-Methyl-D-erythritol 4-phosphate + CTP <=> 4-(Cytidine 5'-diphospho)-2-C-methyl-D-erythritol + Diphosphate (R05633, EC 2.7.7.60). Catalysed by 2-C-methyl-D-erythritol 4-phosphate cytidylyltransferase: ispD (CACC_10140).
(4) 4-(Cytidine 5'-diphospho)-2-C-methyl-D-erythritol <=> 2-Phospho-4-(cytidine 5'-diphospho)-2-C-methyl-D-erythritol. 4-(Cytidine 5'-diphospho)-2-C-methyl-D-erythritol + ATP <=> 2-Phospho-4-(cytidine 5'-diphospho)-2-C-methyl-D-erythritol + ADP (R05634, EC 2.7.1.148). Catalysed by 4-diphosphocytidyl-2-C-methyl-D-erythritol kinase: ispE (CACC_04275).
(5) 2-Phospho-4-(cytidine 5'-diphospho)-2-C-methyl-D-erythritol <=> 2-C-Methyl-D-erythritol 2,4-cyclodiphosphate. 2-Phospho-4-(cytidine 5'-diphospho)-2-C-methyl-D-erythritol <=> 2-C-Methyl-D-erythritol 2,4-cyclodiphosphate + CMP (R05637, EC 4.6.1.12). Catalysed by 2-C-methyl-D-erythritol 2,4-cyclodiphosphate synthase: ispF (CACC_10135).
(6) 2-C-Methyl-D-erythritol 2,4-cyclodiphosphate <=> 1-Hydroxy-2-methyl-2-butenyl 4-diphosphate. 2-C-Methyl-D-erythritol 2,4-cyclodiphosphate + 2 Reduced ferredoxin <=> 1-Hydroxy-2-methyl-2-butenyl 4-diphosphate + H2O + 2 Oxidized ferredoxin (R08689, EC 1.17.7.1). Catalysed by (E)-4-hydroxy-3-methylbut-2-enyl-diphosphate synthase: ispG (CACC_07670). Alternatively: 1-Hydroxy-2-methyl-2-butenyl 4-diphosphate + H2O + Oxidized flavodoxin <=> 2-C-Methyl-D-erythritol 2,4-cyclodiphosphate + Reduced flavodoxin (R10859, EC 1.17.7.3). Catalysed by (E)-4-hydroxy-3-methylbut-2-enyl-diphosphate synthase: ispG.
(7) 1-Hydroxy-2-methyl-2-butenyl 4-diphosphate <=> Isopentenyl diphosphate. 1-Hydroxy-2-methyl-2-butenyl 4-diphosphate + 2 Reduced ferredoxin + 2 H+ <=> Isopentenyl diphosphate + 2 Oxidized ferredoxin + H2O (R05884, EC 1.17.7.4). Catalysed by 4-hydroxy-3-methylbut-2-en-1-yl diphosphate reductase: ispH (CACC_04695).
(8) Isopentenyl diphosphate <=> Dimethylallyl diphosphate (R01123, EC 5.3.3.2). Catalysed by isopentenyl-diphosphate Delta-isomerase: idi (CACC_08975).

## Tryptophan biosynthesis, chorismate => tryptophan (module M00023, complete in this genome)
(1) Chorismate <=> Anthranilate. Chorismate + Ammonia <=> Anthranilate + Pyruvate + H2O (R00985, EC 4.1.3.27). Catalysed by anthranilate synthase component I: trpE (CACC_11565); anthranilate synthase component II: trpG (CACC_11570). Alternatively: Chorismate + L-Glutamine <=> Anthranilate + Pyruvate + L-Glutamate (R00986, EC 4.1.3.27). Catalysed by anthranilate synthase component I: trpE; anthranilate synthase component II: trpG.
(2) Anthranilate <=> N-(5-Phospho-D-ribosyl)anthranilate. N-(5-Phospho-D-ribosyl)anthranilate + Diphosphate <=> Anthranilate + 5-Phospho-alpha-D-ribose 1-diphosphate (R01073, EC 2.4.2.18). Catalysed by anthranilate phosphoribosyltransferase: trpGD (CACC_11575).
(3) N-(5-Phospho-D-ribosyl)anthranilate <=> 1-(2-Carboxyphenylamino)-1-deoxy-D-ribulose 5-phosphate (R03509, EC 5.3.1.24). Catalysed by indole-3-glycerol phosphate synthase / phosphoribosylanthranilate isomerase: trpC2 (CACC_11580); phosphoribosyl isomerase A: hisA.
(4) 1-(2-Carboxyphenylamino)-1-deoxy-D-ribulose 5-phosphate <=> Indoleglycerol phosphate. 1-(2-Carboxyphenylamino)-1-deoxy-D-ribulose 5-phosphate <=> Indoleglycerol phosphate + CO2 + H2O (R03508, EC 4.1.1.48). Catalysed by indole-3-glycerol phosphate synthase: trpC1 (CACC_07945); indole-3-glycerol phosphate synthase / phosphoribosylanthranilate isomerase: trpC2.
(5) Indoleglycerol phosphate <=> L-Tryptophan. L-Serine + Indoleglycerol phosphate <=> L-Tryptophan + D-Glyceraldehyde 3-phosphate + H2O (R02722, EC 4.2.1.20). Catalysed by tryptophan synthase alpha chain: trpA (CACC_11590); tryptophan synthase beta chain: trpB (CACC_11585).

## Threonine biosynthesis, aspartate => homoserine => threonine (module M00018, complete in this genome)
(1) L-Aspartate <=> 4-Phospho-L-aspartate. ATP + L-Aspartate <=> ADP + 4-Phospho-L-aspartate (R00480, EC 2.7.2.4). Catalysed by aspartate kinase: lysC (CACC_01070).
(2) 4-Phospho-L-aspartate <=> L-Aspartate 4-semialdehyde. L-Aspartate 4-semialdehyde + Orthophosphate + NADP+ <=> 4-Phospho-L-aspartate + NADPH + H+ (R02291, EC 1.2.1.11). Catalysed by aspartate-semialdehyde dehydrogenase: asd (CACC_01075).
(3) L-Aspartate 4-semialdehyde <=> L-Homoserine. L-Homoserine + NAD+ <=> L-Aspartate 4-semialdehyde + NADH + H+ (R01773, EC 1.1.1.3). Catalysed by homoserine dehydrogenase: hom (CACC_05170). Alternatively: L-Homoserine + NADP+ <=> L-Aspartate 4-semialdehyde + NADPH + H+ (R01775, EC 1.1.1.3). Catalysed by homoserine dehydrogenase: hom.
(4) L-Homoserine <=> O-Phospho-L-homoserine. ATP + L-Homoserine <=> ADP + O-Phospho-L-homoserine (R01771, EC 2.7.1.39). Catalysed by homoserine kinase: thrB (CACC_05175).
(5) O-Phospho-L-homoserine <=> L-Threonine. O-Phospho-L-homoserine + H2O <=> L-Threonine + Orthophosphate (R01466, EC 4.2.3.1). Catalysed by threonine synthase: thrC (CACC_08475).

## Leucine biosynthesis, 2-oxoisovalerate => 2-oxoisocaproate (module M00432, complete in this genome)
(1) 3-Methyl-2-oxobutanoic acid + Acetyl-CoA <=> alpha-Isopropylmalate. alpha-Isopropylmalate + CoA <=> Acetyl-CoA + 3-Methyl-2-oxobutanoic acid + H2O (R01213, EC 2.3.3.13). Catalysed by 2-isopropylmalate synthase: leuA (CACC_01055).
(2) alpha-Isopropylmalate <=> (2R,3S)-3-Isopropylmalate. alpha-Isopropylmalate <=> 2-Isopropylmaleate + H2O (R03968, EC 4.2.1.33). Catalysed by 3-isopropylmalate/(R)-2-methylmalate dehydratase large subunit: leuC (CACC_05700); 3-isopropylmalate/(R)-2-methylmalate dehydratase small subunit: leuD (CACC_05705). Then: (2R,3S)-3-Isopropylmalate <=> 2-Isopropylmaleate + H2O (R04001, EC 4.2.1.33). Catalysed by 3-isopropylmalate/(R)-2-methylmalate dehydratase large subunit: leuC; 3-isopropylmalate/(R)-2-methylmalate dehydratase small subunit: leuD.
(3) (2R,3S)-3-Isopropylmalate => 4-Methyl-2-oxopentanoate. (2R,3S)-3-Isopropylmalate + NAD+ <=> (2S)-2-Isopropyl-3-oxosuccinate + NADH + H+ (R04426, EC 1.1.1.85). Catalysed by 3-isopropylmalate dehydrogenase: leuB (CACC_05585). Then: 4-Methyl-2-oxopentanoate + CO2 <=> (2S)-2-Isopropyl-3-oxosuccinate (R01652). Non-enzymatic.

## dTDP-L-Rha biosynthesis, Glc-1P => dTDP-L-Rha (module M00793, complete in this genome)
(1) D-Glucose 1-phosphate <=> dTDP-glucose. dTTP + D-Glucose 1-phosphate <=> Diphosphate + dTDP-glucose (R02328, EC 2.7.7.24). Catalysed by glucose-1-phosphate thymidylyltransferase: rmlA (CACC_01320).
(2) dTDP-glucose <=> dTDP-4-oxo-6-deoxy-D-glucose. dTDP-glucose <=> dTDP-4-oxo-6-deoxy-D-glucose + H2O (R06513, EC 4.2.1.46). Catalysed by dTDP-glucose 4,6-dehydratase: rmlB (CACC_01330).
(3) dTDP-4-oxo-6-deoxy-D-glucose <=> dTDP-4-dehydro-beta-L-rhamnose (R06514, EC 5.1.3.13). Catalysed by dTDP-4-dehydrorhamnose 3,5-epimerase/reductase: rfbC (CACC_01325).
(4) dTDP-4-dehydro-beta-L-rhamnose <=> dTDP-L-rhamnose. dTDP-L-rhamnose + NADP+ <=> dTDP-4-dehydro-beta-L-rhamnose + NADPH + H+ (R02777, EC 1.1.1.133). Catalysed by dTDP-4-dehydrorhamnose 3,5-epimerase/reductase: rfbC.

## C10-C20 isoprenoid biosynthesis, bacteria (module M00364, complete in this genome)
(1) Dimethylallyl diphosphate + Isopentenyl diphosphate <=> Geranyl diphosphate. Dimethylallyl diphosphate + Isopentenyl diphosphate <=> Diphosphate + Geranyl diphosphate (R01658, EC 2.5.1.1). Catalysed by geranylgeranyl diphosphate synthase, type I: CACC_08265.
(2) Geranyl diphosphate + Isopentenyl diphosphate <=> trans,trans-Farnesyl diphosphate. Geranyl diphosphate + Isopentenyl diphosphate <=> Diphosphate + trans,trans-Farnesyl diphosphate (R02003, EC 2.5.1.10). Catalysed by geranylgeranyl diphosphate synthase, type I: CACC_08265.
(3) trans,trans-Farnesyl diphosphate + Isopentenyl diphosphate <=> Geranylgeranyl diphosphate. trans,trans-Farnesyl diphosphate + Isopentenyl diphosphate <=> Diphosphate + Geranylgeranyl diphosphate (R02061, EC 2.5.1.29). Catalysed by geranylgeranyl diphosphate synthase, type I: CACC_08265.

## Cysteine biosynthesis, serine => cysteine (module M00021, complete in this genome)
(1) L-Serine <=> O-Acetyl-L-serine. L-Serine + Acetyl-CoA <=> O-Acetyl-L-serine + CoA (R00586, EC 2.3.1.30). Catalysed by serine O-acetyltransferase: cysE (CACC_09795).
(2) O-Acetyl-L-serine + Hydrogen sulfide <=> L-Cysteine. O-Acetyl-L-serine + Hydrogen sulfide <=> L-Cysteine + Acetate (R00897, EC 2.5.1.47). Catalysed by cysteine synthase: cysK1 (CACC_09790).

## Heme biosynthesis, plants and bacteria, glutamate => heme (module M00121, partly present)
(1) L-Glutamate <=> L-Glutamyl-tRNA(Glu). tRNA(Glu) + L-Glutamate + ATP <=> L-Glutamyl-tRNA(Glu) + Diphosphate + AMP (R05578, EC 6.1.1.17). Catalysed by glutamyl-tRNA synthetase: gluQ (CACC_00970), gltX (CACC_05645).
(2) L-Glutamyl-tRNA(Glu) <=> (S)-4-Amino-5-oxopentanoate. L-Glutamyl-tRNA(Glu) + NADPH + H+ <=> (S)-4-Amino-5-oxopentanoate + tRNA(Glu) + NADP+ (R04109, EC 1.2.1.70). Catalysed by glutamyl-tRNA reductase: hemA (CACC_01790).
(3) (S)-4-Amino-5-oxopentanoate <=> 5-Aminolevulinate. 5-Aminolevulinate <=> (S)-4-Amino-5-oxopentanoate (R02272, EC 5.4.3.8). Catalysed by glutamate-1-semialdehyde 2,1-aminomutase: hemL2 (CACC_01840).
(4) 5-Aminolevulinate <=> Porphobilinogen. 2 5-Aminolevulinate <=> Porphobilinogen + 2 H2O (R00036, EC 4.2.1.24). Catalysed by porphobilinogen synthase: hemB (CACC_01805).
(5) Porphobilinogen <=> Hydroxymethylbilane. 4 Porphobilinogen + H2O <=> Hydroxymethylbilane + 4 Ammonia (R00084, EC 2.5.1.61). Catalysed by hydroxymethylbilane synthase: hemC (CACC_01795).
(6) Hydroxymethylbilane <=> Uroporphyrinogen III. Hydroxymethylbilane <=> Uroporphyrinogen III + H2O (R03165, EC 4.2.1.75). Catalysed by uroporphyrinogen III methyltransferase / synthase: nasF (CACC_01800).
(7) Uroporphyrinogen III <=> Coproporphyrinogen III. Uroporphyrinogen III <=> Coproporphyrinogen III + 4 CO2 (R03197, EC 4.1.1.37). Catalysed by uroporphyrinogen decarboxylase: hemE (CACC_01820).
(8) Coproporphyrinogen III <=> Protoporphyrinogen IX. Reaction R03220 or R06895. No gene is listed for this step.
(9) Protoporphyrinogen IX <=> Protoporphyrin. Protoporphyrinogen IX + 3 Oxygen <=> Protoporphyrin + 3 Hydrogen peroxide (R03222, EC 1.3.3.4). Catalysed by protoporphyrinogen/coproporphyrinogen III oxidase: hemY (CACC_01825).
(10) Protoporphyrin <=> Heme. Protoporphyrin + Fe2+ <=> Heme + 2 H+ (R00310, EC 4.98.1.1). Catalysed by protoporphyrin/coproporphyrin ferrochelatase: hemH (CACC_06515).

## Riboflavin biosynthesis, plants and bacteria, GTP => riboflavin/FMN/FAD (module M00125, partly present)
(1) GTP <=> 2,5-Diamino-6-(5-phospho-D-ribosylamino)pyrimidin-4(3H)-one. GTP + 4 H2O <=> Formate + 2,5-Diamino-6-(5-phospho-D-ribosylamino)pyrimidin-4(3H)-one + 2 Orthophosphate (R00425, EC 3.5.4.25). Catalysed by 3,4-dihydroxy 2-butanone 4-phosphate synthase / GTP cyclohydrolase II: ribBA (CACC_06735).
(2) 2,5-Diamino-6-(5-phospho-D-ribosylamino)pyrimidin-4(3H)-one <=> 5-Amino-6-(5'-phosphoribosylamino)uracil. 2,5-Diamino-6-(5-phospho-D-ribosylamino)pyrimidin-4(3H)-one + H2O <=> 5-Amino-6-(5'-phosphoribosylamino)uracil + Ammonia (R03459, EC 3.5.4.26). Catalysed by diaminohydroxyphosphoribosylaminopyrimidine deaminase / 5-amino-6-(5-phosphoribosylamino)uracil reductase: ribD (CACC_06745).
(3) 5-Amino-6-(5'-phosphoribosylamino)uracil <=> 5-Amino-6-(5'-phospho-D-ribitylamino)uracil. 5-Amino-6-(5'-phospho-D-ribitylamino)uracil + NADP+ <=> 5-Amino-6-(5'-phosphoribosylamino)uracil + NADPH + H+ (R03458, EC 1.1.1.193). Catalysed by diaminohydroxyphosphoribosylaminopyrimidine deaminase / 5-amino-6-(5-phosphoribosylamino)uracil reductase: ribD.
(4) 5-Amino-6-(5'-phospho-D-ribitylamino)uracil <=> 5-Amino-6-(1-D-ribitylamino)uracil. Reaction R07280. No gene is listed for this step.
(5) New starting compound: D-Ribulose 5-phosphate <=> L-3,4-Dihydroxybutan-2-one 4-phosphate. D-Ribulose 5-phosphate <=> L-3,4-Dihydroxybutan-2-one 4-phosphate + Formate (R07281, EC 4.1.99.12). Catalysed by 3,4-dihydroxy 2-butanone 4-phosphate synthase / GTP cyclohydrolase II: ribBA.
(6) 5-Amino-6-(1-D-ribitylamino)uracil + L-3,4-Dihydroxybutan-2-one 4-phosphate <=> 6,7-Dimethyl-8-(D-ribityl)lumazine. 5-Amino-6-(1-D-ribitylamino)uracil + L-3,4-Dihydroxybutan-2-one 4-phosphate <=> 6,7-Dimethyl-8-(D-ribityl)lumazine + 2 H2O + Orthophosphate (R04457, EC 2.5.1.78). Catalysed by 6,7-dimethyl-8-ribityllumazine synthase: ribH (CACC_06730).
(7) 6,7-Dimethyl-8-(D-ribityl)lumazine <=> Riboflavin. 2 6,7-Dimethyl-8-(D-ribityl)lumazine <=> Riboflavin + 5-Amino-6-(1-D-ribitylamino)uracil (R00066, EC 2.5.1.9). Catalysed by riboflavin synthase: ribE (CACC_06740).
(8) Riboflavin <=> FMN. ATP + Riboflavin <=> ADP + FMN (R00549, EC 2.7.1.26). Catalysed by riboflavin kinase / FMN adenylyltransferase: ribF (CACC_07535).
(9) FMN <=> FAD. ATP + FMN <=> Diphosphate + FAD (R00161, EC 2.7.7.2). Catalysed by riboflavin kinase / FMN adenylyltransferase: ribF.

## Lysine biosynthesis, DAP aminotransferase pathway, aspartate => lysine (module M00527, partly present)
(1) L-Aspartate <=> 4-Phospho-L-aspartate. Reaction R00480 (lysC), as in step 1 of module M00018.
(2) 4-Phospho-L-aspartate <=> L-Aspartate 4-semialdehyde. Reaction R02291 (asd), as in step 2 of module M00018.
(3) L-Aspartate 4-semialdehyde <=> (2S,4S)-4-Hydroxy-2,3,4,5-tetrahydrodipicolinate. L-Aspartate 4-semialdehyde + Pyruvate <=> (2S,4S)-4-Hydroxy-2,3,4,5-tetrahydrodipicolinate + H2O (R10147, EC 4.3.3.7). Catalysed by 4-hydroxy-tetrahydrodipicolinate synthase: dapA1 (CACC_07495), dapA2 (CACC_10930).
(4) (2S,4S)-4-Hydroxy-2,3,4,5-tetrahydrodipicolinate <=> 2,3,4,5-Tetrahydrodipicolinate. 2,3,4,5-Tetrahydrodipicolinate + NAD+ + H2O <=> (2S,4S)-4-Hydroxy-2,3,4,5-tetrahydrodipicolinate + NADH + H+ (R04198, EC 1.17.1.8). Catalysed by 4-hydroxy-tetrahydrodipicolinate reductase: dapB (CACC_07505). Alternatively: 2,3,4,5-Tetrahydrodipicolinate + NADP+ + H2O <=> (2S,4S)-4-Hydroxy-2,3,4,5-tetrahydrodipicolinate + NADPH + H+ (R04199, EC 1.17.1.8). Catalysed by 4-hydroxy-tetrahydrodipicolinate reductase: dapB.
(5) 2,3,4,5-Tetrahydrodipicolinate <=> LL-2,6-Diaminoheptanedioate. Reaction R07613. No gene is listed for this step.
(6) LL-2,6-Diaminoheptanedioate <=> meso-2,6-Diaminoheptanedioate (R02735, EC 5.1.1.7). Catalysed by diaminopimelate epimerase: dapF (CACC_07385).
(7) meso-2,6-Diaminoheptanedioate <=> L-Lysine. meso-2,6-Diaminoheptanedioate <=> L-Lysine + CO2 (R00451, EC 4.1.1.20). Catalysed by diaminopimelate decarboxylase: lysA (CACC_05165).

## Menaquinone biosynthesis, chorismate (+ polyprenyl-PP) => menaquinol (module M00116, partly present)
(1) Chorismate <=> Isochorismate (R01717, EC 5.4.4.2). Catalysed by isochorismate synthase: dhbC (CACC_05600).
(2) Isochorismate <=> 2-Succinyl-5-enolpyruvyl-6-hydroxy-3-cyclohexene-1-carboxylate. Isochorismate + 2-Oxoglutarate <=> 2-Succinyl-5-enolpyruvyl-6-hydroxy-3-cyclohexene-1-carboxylate + CO2 (R08165, EC 2.2.1.9). Catalysed by 2-succinyl-5-enolpyruvyl-6-hydroxy-3-cyclohexene-1-carboxylate synthase: menD (CACC_01990).
(3) 2-Succinyl-5-enolpyruvyl-6-hydroxy-3-cyclohexene-1-carboxylate <=> (1R,6R)-6-Hydroxy-2-succinylcyclohexa-2,4-diene-1-carboxylate. Reaction R08166. No gene is listed for this step.
(4) (1R,6R)-6-Hydroxy-2-succinylcyclohexa-2,4-diene-1-carboxylate <=> 2-Succinylbenzoate. 2-Succinylbenzoate + H2O <=> (1R,6R)-6-Hydroxy-2-succinylcyclohexa-2,4-diene-1-carboxylate (R04031, EC 4.2.1.113). Catalysed by o-succinylbenzoate synthase: ykfB (CACC_01925).
(5) 2-Succinylbenzoate <=> 2-Succinylbenzoyl-CoA. ATP + 2-Succinylbenzoate + CoA <=> AMP + Diphosphate + 2-Succinylbenzoyl-CoA (R04030, EC 6.2.1.26). Catalysed by o-succinylbenzoate---CoA ligase: menE (CACC_01890).
(6) 2-Succinylbenzoyl-CoA <=> 1,4-Dihydroxy-2-naphthoyl-CoA. 2-Succinylbenzoyl-CoA <=> 1,4-Dihydroxy-2-naphthoyl-CoA + H2O (R07263, EC 4.1.3.36). Catalysed by naphthoate synthase: menB (CACC_01900).
(7) 1,4-Dihydroxy-2-naphthoyl-CoA <=> 1,4-Dihydroxy-2-naphthoate. Reaction R07262. No gene is listed for this step.
(8) 1,4-Dihydroxy-2-naphthoate + all-trans-Polyprenyl diphosphate <=> Demethylmenaquinol. all-trans-Polyprenyl diphosphate + 1,4-Dihydroxy-2-naphthoate <=> Demethylmenaquinol + Diphosphate + CO2 (R10757, EC 2.5.1.74). Catalysed by 1,4-dihydroxy-2-naphthoate polyprenyltransferase: menA (CACC_01885).
(9) Demethylmenaquinol <=> Menaquinol. Demethylmenaquinol + S-Adenosyl-L-methionine <=> Menaquinol + S-Adenosyl-L-homocysteine (R09736, EC 2.1.1.163). Catalysed by demethylmenaquinone methyltransferase / 2-methoxy-6-polyprenyl-1,4-benzoquinol methylase: ubiE (CACC_02005).

## Shikimate pathway, phosphoenolpyruvate + erythrose-4P => chorismate (module M00022, partly present)
(1) Phosphoenolpyruvate + D-Erythrose 4-phosphate <=> 2-Dehydro-3-deoxy-D-arabino-heptonate 7-phosphate. Phosphoenolpyruvate + D-Erythrose 4-phosphate + H2O <=> 2-Dehydro-3-deoxy-D-arabino-heptonate 7-phosphate + Orthophosphate (R01826, EC 2.5.1.54). Catalysed by 3-deoxy-7-phosphoheptulonate synthase: aroG (CACC_08285).
(2) 2-Dehydro-3-deoxy-D-arabino-heptonate 7-phosphate <=> 3-Dehydroquinate. 2-Dehydro-3-deoxy-D-arabino-heptonate 7-phosphate <=> 3-Dehydroquinate + Orthophosphate (R03083, EC 4.2.3.4). Catalysed by 3-dehydroquinate synthase: aroB (CACC_06870).
(3) 3-Dehydroquinate <=> 3-Dehydroshikimate. 3-Dehydroquinate <=> 3-Dehydroshikimate + H2O (R03084, EC 4.2.1.10). Catalysed by 3-dehydroquinate dehydratase II: aroQ (CACC_06865).
(4) 3-Dehydroshikimate <=> Shikimate. Reaction R02413. No gene is listed for this step.
(5) Shikimate <=> Shikimate 3-phosphate. ATP + Shikimate <=> ADP + Shikimate 3-phosphate (R02412, EC 2.7.1.71). Catalysed by shikimate kinase: aroK (CACC_06875).
(6) Shikimate 3-phosphate <=> 5-O-(1-Carboxyvinyl)-3-phosphoshikimate. Phosphoenolpyruvate + Shikimate 3-phosphate <=> Orthophosphate + 5-O-(1-Carboxyvinyl)-3-phosphoshikimate (R03460, EC 2.5.1.19). Catalysed by 3-phosphoshikimate 1-carboxyvinyltransferase: aroA (CACC_03515).
(7) 5-O-(1-Carboxyvinyl)-3-phosphoshikimate <=> Chorismate. 5-O-(1-Carboxyvinyl)-3-phosphoshikimate <=> Chorismate + Orthophosphate (R01714, EC 4.2.3.5). Catalysed by chorismate synthase: aroC (CACC_06880).

## Ornithine-ammonia cycle (module M00978, partly present)
(1) Ammonia <=> L-Glutamine. ATP + L-Glutamate + Ammonia <=> ADP + Orthophosphate + L-Glutamine (R00253, EC 6.3.1.2). Catalysed by glutamine synthetase: glnA1 (CACC_08440), glnA2 (CACC_08510).
(2) L-Glutamine <=> Carbamoyl phosphate. 2 ATP + L-Glutamine + HCO3- + H2O <=> 2 ADP + Orthophosphate + L-Glutamate + Carbamoyl phosphate (R00575, EC 6.3.5.5). Catalysed by carbamoyl-phosphate synthase large subunit: carB (CACC_06805); carbamoyl-phosphate synthase small subunit: carA (CACC_06810).
(3) Carbamoyl phosphate <=> L-Citrulline. Carbamoyl phosphate + L-Ornithine <=> Orthophosphate + L-Citrulline (R01398, EC 2.1.3.3). Catalysed by ornithine carbamoyltransferase: argF (CACC_05940).
(4) L-Citrulline <=> N-(L-Arginino)succinate. ATP + L-Citrulline + L-Aspartate <=> AMP + Diphosphate + N-(L-Arginino)succinate (R01954, EC 6.3.4.5). Catalysed by argininosuccinate synthase: argG (CACC_05950).
(5) N-(L-Arginino)succinate <=> L-Arginine. N-(L-Arginino)succinate <=> Fumarate + L-Arginine (R01086, EC 4.3.2.1). Catalysed by argininosuccinate lyase: argH (CACC_05955).
(6) L-Arginine <=> CO2 + Ammonia. Reaction R13308. No gene is listed for this step.

## Glyoxylate cycle (module M00012, partly present)
(1) Acetyl-CoA + Oxaloacetate <=> Citrate. Citrate + CoA <=> Acetyl-CoA + H2O + Oxaloacetate (R00351, EC 2.3.3.1, 2.3.3.5). Catalysed by citrate synthase: gltA2 (CACC_03875); 2-methylcitrate synthase: prpC2 (CACC_03030).
(2) Citrate <=> cis-Aconitate. Citrate <=> cis-Aconitate + H2O (R01325, EC 4.2.1.3). Catalysed by aconitate hydratase: acn (CACC_06535).
(3) cis-Aconitate <=> Isocitrate. Isocitrate <=> cis-Aconitate + H2O (R01900, EC 4.2.1.3). Catalysed by aconitate hydratase: acn.
(4) Isocitrate <=> Glyoxylate. Reaction R00479. No gene is listed for this step.
(5) Acetyl-CoA + Glyoxylate => (S)-Malate. Reaction R00472 or R00473 then R10612. No gene is listed for this step.
(6) (S)-Malate <=> Oxaloacetate. (S)-Malate + NAD+ <=> Oxaloacetate + NADH + H+ (R00342, EC 1.1.1.37). Catalysed by malate dehydrogenase: mdh (CACC_09275).

## Phenylalanine biosynthesis, chorismate => phenylpyruvate => phenylalanine (module M00024, partly present)
(1) Chorismate <=> Prephenate (R01715, EC 5.4.99.5). Catalysed by chorismate mutase: CACC_04060.
(2) Prephenate <=> Phenylpyruvate. Prephenate <=> Phenylpyruvate + H2O + CO2 (R01373, EC 4.2.1.51). Catalysed by prephenate dehydratase: pheA (CACC_11180).
(3) Phenylpyruvate <=> L-Phenylalanine. L-Phenylalanine + 2-Oxoglutarate <=> Phenylpyruvate + L-Glutamate (R00694, EC 2.6.1.9). Catalysed by histidinol-phosphate aminotransferase: pat1, pat2, hisC.

## Pantothenate biosynthesis, valine/L-aspartate => pantothenate (module M00119, partly present)
(1) L-Valine <=> 3-Methyl-2-oxobutanoic acid. Reaction R01214 (ilvE), as in step 5 of module M00019.
(2) 3-Methyl-2-oxobutanoic acid <=> 2-Dehydropantoate. 5,10-Methylenetetrahydrofolate + 3-Methyl-2-oxobutanoic acid + H2O <=> Tetrahydrofolate + 2-Dehydropantoate (R01226, EC 2.1.2.11). Catalysed by 3-methyl-2-oxobutanoate hydroxymethyltransferase: panB (CACC_09265).
(3) 2-Dehydropantoate <=> (R)-Pantoate. Reaction R02472. No gene is listed for this step.
(4) New starting compound: L-Aspartate <=> beta-Alanine. Reaction R00489. No gene is listed for this step.
(5) (R)-Pantoate + beta-Alanine <=> Pantothenate. ATP + (R)-Pantoate + beta-Alanine <=> AMP + Diphosphate + Pantothenate (R02473, EC 6.3.2.1). Catalysed by pantoate--beta-alanine ligase: panC1 (CACC_09270), panC2 (CACC_10250).

## Further reactions
* Acetyl-CoA <=> Acetoacetyl-CoA. 2 Acetyl-CoA <=> CoA + Acetoacetyl-CoA (R00238, EC 2.3.1.9). Catalysed by acetyl-CoA C-acetyltransferase: CACC_08800.
* Hydrogen peroxide <=> Oxygen. 2 Hydrogen peroxide <=> Oxygen + 2 H2O (R00009, EC 1.11.1.6). Catalysed by catalase: katA (CACC_01090).
* Glycine <=> L-Serine. 5,10-Methylenetetrahydrofolate + Glycine + H2O <=> Tetrahydrofolate + L-Serine (R00945, EC 2.1.2.1). Catalysed by glycine hydroxymethyltransferase: glyA1 (CACC_04620).
* Glycine <=> Ammonia. Glycine + Tetrahydrofolate + NAD+ <=> 5,10-Methylenetetrahydrofolate + Ammonia + CO2 + NADH + H+ (R01221, EC 1.4.1.27). Catalysed by glycine cleavage system P protein (glycine dehydrogenase): gcvP (CACC_08405); dihydrolipoyl dehydrogenase: lpd1 (CACC_01355), lpd2 (CACC_01460); glycine cleavage system T protein (aminomethyltransferase): gcvT (CACC_08410); glycine cleavage system H protein: gcvH (CACC_08415).
* 2-Methoxy-6-all-trans-polyprenyl-1,4-benzoquinol <=> 5-Methoxy-2-methyl-3-(all-trans-polyprenyl)benzene-1,4-diol. S-Adenosyl-L-methionine + 2-Methoxy-6-all-trans-polyprenyl-1,4-benzoquinol <=> S-Adenosyl-L-homocysteine + 5-Methoxy-2-methyl-3-(all-trans-polyprenyl)benzene-1,4-diol (R09737, EC 2.1.1.201). Catalysed by demethylmenaquinone methyltransferase / 2-methoxy-6-polyprenyl-1,4-benzoquinol methylase: ubiE.
* D-Fructose 6-phosphate <=> D-Mannose 6-phosphate. D-Mannose 6-phosphate <=> D-Fructose 6-phosphate (R00772, EC 5.3.1.8). Catalysed by mannose-6-phosphate isomerase: manA (CACC_03445).
* D-Mannose 6-phosphate <=> D-Mannose 1-phosphate (R01818, EC 5.4.2.8). Catalysed by phosphomannomutase: CACC_02070, algC (CACC_03405).
* D-Mannose 1-phosphate <=> GDP-mannose. GTP + D-Mannose 1-phosphate <=> Diphosphate + GDP-mannose (R00885, EC 2.7.7.13). Catalysed by mannose-1-phosphate guanylyltransferase: hddC (CACC_03385).
* Uroporphyrinogen III <=> Precorrin 2. 2 S-Adenosyl-L-methionine + Uroporphyrinogen III <=> 2 S-Adenosyl-L-homocysteine + Precorrin 2 (R03194, EC 2.1.1.107). Catalysed by uroporphyrin-III C-methyltransferase: sumT (CACC_03435); uroporphyrinogen III methyltransferase / synthase: nasF.
* Anthraniloyl-CoA <=> 2-Methylquinolin-4-ol. Anthraniloyl-CoA + 2 Malonyl-CoA <=> 2-Methylquinolin-4-ol + 3 CO2 + 3 CoA (R12049, EC 2.3.1.-). Catalysed by acyl carrier protein: CACC_08585.
* Indoleglycerol phosphate <=> Indole. Indoleglycerol phosphate <=> Indole + D-Glyceraldehyde 3-phosphate (R02340, EC 4.2.1.20). Catalysed by tryptophan synthase alpha chain: trpA; tryptophan synthase beta chain: trpB.
* L-Methionine <=> S-Adenosyl-L-methionine. Orthophosphate + Diphosphate + S-Adenosyl-L-methionine <=> ATP + L-Methionine + H2O (R00177, EC 2.5.1.6). Catalysed by S-adenosylmethionine synthetase: metK (CACC_06775).
* Fe-coproporphyrin III <=> Heme. Fe-coproporphyrin III + 2 Hydrogen peroxide <=> Heme + 2 CO2 + 4 H2O (R11522, EC 1.3.98.5). Catalysed by hydrogen peroxide-dependent heme synthase: cld (CACC_07155).
* L-Arogenate <=> L-Phenylalanine. L-Arogenate <=> L-Phenylalanine + H2O + CO2 (R00691, EC 4.2.1.51). Catalysed by prephenate dehydratase: pheA.
* trans,trans-Farnesyl diphosphate <=> di-trans,poly-cis-Undecaprenyl diphosphate. trans,trans-Farnesyl diphosphate + 8 Isopentenyl diphosphate <=> di-trans,poly-cis-Undecaprenyl diphosphate + 8 Diphosphate (R06447, EC 2.5.1.31). Catalysed by undecaprenyl diphosphate synthase: CACC_08870.
* Acetyl-CoA <=> Malonyl-CoA. ATP + Acetyl-CoA + HCO3- <=> ADP + Orthophosphate + Malonyl-CoA (R00742, EC 6.4.1.2). Catalysed by acetyl-CoA carboxylase, biotin carboxylase subunit: accC2 (CACC_08765); acetyl-CoA carboxylase biotin carboxyl carrier protein: accB (CACC_08770); acetyl-CoA/propionyl-CoA/long-chain acyl-CoA carboxylase, biotin carboxylase, biotin carboxyl carrier protein: accA1 (CACC_03075), accC1 (CACC_03270).
* Acetaldehyde <=> Acetate. Acetaldehyde + NADP+ + H2O <=> Acetate + NADPH + H+ (R00711, EC 1.2.1.-). Catalysed by aldehyde dehydrogenase: thcA (CACC_10615).
* Malonyl-CoA <=> Dodecanoyl-[acyl-carrier protein]. Malonyl-CoA + Acetyl-CoA <=> Dodecanoyl-[acyl-carrier protein] (R11671). Catalysed by 3-oxoacyl-[acyl-carrier protein] reductase: ped (CACC_09290).
* Pyruvate <=> Phosphoenolpyruvate. ATP + Pyruvate <=> ADP + Phosphoenolpyruvate (R00200, EC 2.7.1.40). Catalysed by pyruvate kinase: pyk (CACC_07935).
* Pyruvate <=> Acetyl-CoA. Pyruvate + CoA + NAD+ <=> Acetyl-CoA + CO2 + NADH + H+ (R00209, EC 1.2.1.104). Catalysed by pyruvate dehydrogenase E1 component: aceE (CACC_08580); dihydrolipoyl dehydrogenase: lpd1, lpd2; pyruvate dehydrogenase E2 component (dihydrolipoyllysine-residue acetyltransferase): aceF (CACC_08400).
